iCN718 strain model 1455315.5: TCA cycle
Organism: Acinetobacter baumannii strain 1455315.5
11 reactions and 17 genes.

1. Citrate synthase (CS), EC 2.3.3.1, 2.3.3.16, 2.3.3.3
   Acetyl-CoA + H2O + Oxaloacetate => Citrate + CoA + H+  (cytosol)
   Genes: ABAYE0773

2. Aconitate hydratase (ACONT), EC 4.2.1.3
   Citrate <=> Isocitrate  (cytosol)
   Genes: ABAYE1432 or ABAYE3228 or ABAYE3791

3. Isocitrate dehydrogenase (NADP) (ICDHyr), EC 1.1.1.42
   Isocitrate + NADP+ => 2-Oxoglutarate + CO2 + NADPH  (cytosol)
   Genes: ABAYE0980 or ABAYE0982

4. Oxoglutarate dehydrogenase (lipoamide) (AKGDa), EC 1.2.4.2
   2-Oxoglutarate + H+ + Lipoamide C8H15NOS2 => CO2 + S Succinyldihydrolipoamide C12H20NO4S2  (cytosol)
   Genes: ABAYE0780

5. Oxoglutarate dehydrogenase (dihydrolipoamide S-succinyltransferase) (AKGDb), EC 2.3.1.61
   CoA + S Succinyldihydrolipoamide C12H20NO4S2 => Dihydrolipoamide C8H17NOS2 + Succinyl-CoA  (cytosol)
   Genes: ABAYE0781

6. Succinyl-CoA synthetase (ADP-forming) (SUCOAS), EC 6.2.1.5
   ATP C10H12N5O13P3 + CoA + Succinate <=> ADP C10H12N5O10P2 + Phosphate + Succinyl-CoA  (cytosol)
   Genes: ABAYE0783 and ABAYE0784

7. Succinate dehydrogenase (SUCD1), EC 1.3.5.1
   FAD + Succinate => FADH2 + Fumarate  (cytosol)
   Genes: ABAYE0774 and ABAYE0775 and ABAYE0776 and sdhB

8. Fumarate reductase (FRD2)
   Fumarate + Menaquinol 8 => Menaquinone 8 + Succinate  (cytosol)
   Genes: ABAYE0774 and ABAYE0775 and ABAYE0776 and sdhB

9. Fumarate reductase (FRD3), EC 1.3.99.1
   2-Demethylmenaquinol 8 + Fumarate => 2-Demethylmenaquinone 8 + Succinate  (cytosol)
   Genes: ABAYE0774 and ABAYE0775 and ABAYE0776 and sdhB

10. Fumarase (FUM), EC 4.2.1.2
   Fumarate + H2O <=> L-Malate  (cytosol)
   Genes: ABAYE1563 or ABAYE3284

11. Malate dehydrogenase (MDH), EC 1.1.1.299, 1.1.1.37
   L-Malate + NAD+ <=> H+ + NADH + Oxaloacetate  (cytosol)
   Genes: ABAYE0465

Genes: ABAYE0773, ABAYE1432, ABAYE3228, ABAYE3791, ABAYE0980, ABAYE0982, ABAYE0780, ABAYE0781, ABAYE0783, ABAYE0784, ABAYE0774, ABAYE0775, ABAYE0776, sdhB, ABAYE1563, ABAYE3284, ABAYE0465